# Teichoic acid biosynthesis - Providencia stuartii ATCC 33672
KEGG pathway psx00552
Organism: Providencia stuartii ATCC 33672 (Prokaryotes > Bacteria > Enterobacteria > Providencia)
Derived from the reference map by orthology, which does not show that the pathway is active here.
Class: Metabolism > Glycan biosynthesis and metabolism

Teichoic acids (TAs) are a class of cell surface glycopolymers found in the cell wall of Gram-positive bacteria. They are anionic polymers consisting of glycerol phosphate (GroP) or ribitol phosphate (RboP) repeat units linked by phosphodiester bonds. There are two types of teichoic acids: wall teichoic acid (WTA), which is attached to peptidoglycan by a disaccharide linkage unit, and lipoteichoic acid (LTA), which is attached to the plasma membrane by the Glc-DAG anchor. The repat units of both WTA and LTA may further be modified by glycosyl residues and/or D-alanine esters, generating structural variations.

## Reactions
  di-trans,poly-cis-Undecaprenyl diphosphate => di-trans,poly-cis-Undecaprenyl phosphate. di-trans,poly-cis-Undecaprenyl diphosphate + H2O <=> di-trans,poly-cis-Undecaprenyl phosphate + Orthophosphate (R05627, EC 3.6.1.27). Catalysed by undecaprenyl-diphosphatase: DR96_2339.
  UDP-N-acetyl-D-glucosamine + di-trans,poly-cis-Undecaprenyl phosphate => N-Acetyl-alpha-D-glucosaminyl-diphospho-ditrans,octacis-undecaprenol. UDP-N-acetyl-D-glucosamine + di-trans,poly-cis-Undecaprenyl phosphate <=> N-Acetyl-alpha-D-glucosaminyl-diphospho-ditrans,octacis-undecaprenol + UMP (R12859, EC 2.7.8.33). Catalysed by UDP-GlcNAc:undecaprenyl-phosphate/decaprenyl-phosphate GlcNAc-1-phosphate transferase: wecA (DR96_852).
